Folate biosynthesis in Apilactobacillus kunkeei
Subsystem of Lactobacillus kunkeei strain LAdo (Tjmoutinho/Lactobacillus), a genome-scale metabolic model of Apilactobacillus kunkeei. It holds 8 reactions and 3 genes.
The model file names no subsystems; reactions are grouped by the subsystem or pathway that their identifiers have in BiGG, VMH, KEGG or MetaCyc, so a group may be only a fragment of its pathway.

1. 5,6,7,8-tetrahydrobiopterin:NAD+ oxidoreductase, EC 1.5.1.34, 1.6.99.7
   NADH + H+ + Dihydrobiopterin ⇌ NAD + Tetrahydrobiopterin  (cytosol)
   Genes: 148814_._14_._peg_._1100

2. 5,6,7,8-tetrahydrobiopterin:NADP+ oxidoreductase, EC 1.5.1.34
   NADPH + H+ + Dihydrobiopterin ⇌ NADP + Tetrahydrobiopterin  (cytosol)
   Genes: 148814_._14_._peg_._1100

3. GTP 8,9-hydrolase, EC 3.5.4.16
   H2O + GTP → Formamidopyrimidine nucleoside triphosphate  (cytosol)
   Genes: 148814_._14_._peg_._46

4. formamidopyrimidine nucleoside triphosphate amidohydrolase, EC 3.5.4.16
   H2O + Formamidopyrimidine nucleoside triphosphate ⇌ Formate + H+ + 2,5-Diaminopyrimidine nucleoside triphosphate  (cytosol)
   Genes: 148814_._14_._peg_._46

5. 2,5-Diaminopyrimidine nucleoside triphosphate mutase, EC 3.5.4.16
   2,5-Diaminopyrimidine nucleoside triphosphate ⇌ 2,5-Diamino-6-(5'-triphosphoryl-3',4'-trihydroxy-2'-oxopentyl)- amino-4-oxopyrimidine  (cytosol)
   Genes: 148814_._14_._peg_._46

6. 2-Amino-4-hydroxy-6-(erythro-1,2,3-trihydroxypropyl) dihydropteridine triphosphate hydrolase, EC 3.5.4.16
   2,5-Diamino-6-(5'-triphosphoryl-3',4'-trihydroxy-2'-oxopentyl)- amino-4-oxopyrimidine → H2O + 7,8-Dihydroneopterin 3'-triphosphate  (cytosol)
   Genes: 148814_._14_._peg_._46

7. 7,8-dihydropteroate:L-glutamate ligase (ADP-forming), EC 6.3.2.12, 6.3.2.17
   ATP + L-Glutamate + Dihydropteroate → ADP + Phosphate + H+ + Dihydrofolate  (cytosol)
   Genes: 148814_._14_._peg_._461 and 148814_._14_._peg_._461

8. Tetrahydrofolate:L-glutamate gamma-ligase (ADP-forming), EC 6.3.2.17
   ATP + L-Glutamate + Tetrahydrofolate → ADP + Phosphate + H+ + THF-L-glutamate  (cytosol)
   Genes: 148814_._14_._peg_._461 and 148814_._14_._peg_._461